Biotin metabolism in Bacteroides thetaiotaomicron
Subsystem of Bacteroides thetaiotaomicron VPI-5482 (ModelSEED/ProjectNotebooks), a genome-scale metabolic model of Bacteroides thetaiotaomicron. It holds 11 reactions and 9 genes.
The model file names no subsystems; reactions are grouped by the subsystem or pathway that their identifiers have in BiGG, VMH, KEGG or MetaCyc, so a group may be only a fragment of its pathway.

- ATP + H+ + BIOT ⇌ Biotinyl-5-AMP + PPi in the cytosol. biotin-[acetyl-CoA-carboxylase] ligase (EC 6.2.1.11, 6.3.4.10, 6.3.4.11), encoded by BT_2238.
- Biotinyl-5-AMP + Apocarboxylase (Lys residue) ⇌ Holocarboxylase (biotin covalent bound to Lys residue of apoC) + AMP + H+ in the cytosol. holocarboxylase synthestase (biotin protein ligase), encoded by BT_1450 and BT_1917.
- Malonyl-acyl-carrierprotein- + H+ + malcoam ⇌ 3ogACPm + CoA + CO2 in the cytosol. Malonyl-CoA condensation catalyzed by FabH, encoded by BT_0122 and BT_3834.
- 3ogACPm + NADPH + H+ ⇌ 3hgACPm + NADP in the cytosol. 3-ketoacyl-ACP-reductase (FabG), encoded by BT_0409.
- 3hgACPm ⇌ H2O + egACPm in the cytosol. 3-hydroxyacyl-ACP-dehydratase (FabZ), encoded by BT_4206.
- egACPm + NADPH + H+ ⇌ gACPm + NADP in the cytosol. Enoyl-ACP-reductase (FabI), encoded by BT_4188.
- Malonyl-acyl-carrierprotein- + gACPm + H+ ⇌ ACP + 3opACPm + CO2 in the cytosol. Glutaryl-ACP condensation catalyzed by FabB or FabF, encoded by BT_3358.
- 3opACPm + NADPH + H+ ⇌ NADP + 3hpACPm in the cytosol. 3-ketoacyl-ACP-reductase (FabG), encoded by BT_0409.
- 3hpACPm ⇌ epACPm + H2O in the cytosol. 3-hydroxyacyl-ACP-dehydratase (FabZ), encoded by BT_4206.
- epACPm + NADPH + H+ ⇌ pmACPm + NADP in the cytosol. Enoyl-ACP-reductase (FabI), encoded by BT_4188.
- pmACPm + H2O ⇌ Methanol + H+ + pmACP in the cytosol. Cleavage of ester from pimeloyl-ACP methyl ester (BioH), no gene assigned.